# Flagellar assembly - Chlamydia trachomatis RC-L2(s)/46
KEGG pathway ctry02040
Organism: Chlamydia trachomatis RC-L2(s)/46 (Prokaryotes > Bacteria > Chlamydiota > Chlamydia)
Genes are placed on KEGG's reference pathway by orthology. The organism may not use every step.
Class: Cellular Processes > Cell motility

## Genes
CTRC46_03810: type III secretion system protein [K02409]
CTRC46_03800: hypothetical protein [K02411]
CTRC46_03795: type III secretion system ATPase [K02412; EC 7.4.2.8]
CTRC46_03560: type III secretion system protein [K02417]
CTRC46_00320: type III secretion system protein [K02400]
CTRC46_03245: RNA polymerase sigma factor [K03086]
CTRC46_03215: RNA polymerase factor sigma-54 [K03092]
CTRC46_00325: RNA polymerase sigma factor sigma-28 [K02405]
